Zeatin biosynthesis in Actinoplanes missouriensis (strain ATCC 14538 / DSM 43046 / CBS 188.64 / JCM 3121 / NCIMB 12654 / NBRC 102363 / 431)
Subsystem of Path2Models BMID000000141067, a genome-scale metabolic model of Actinoplanes missouriensis (strain ATCC 14538 / DSM 43046 / CBS 188.64 / JCM 3121 / NCIMB 12654 / NBRC 102363 / 431). It holds 1 reaction and 1 gene.
The model assigns no subsystems; reactions are grouped by the KEGG pathway of their KEGG reaction, so a group may be only a fragment of its pathway. Arrows are two-way because the pipeline did not curate directions.

1. delta2-isopentenyl-diphosphate:tRNA isopentenyltransferase, EC 2.5.1.75, 2.5.1.8
   Dimethylallyl diphosphate + polynucleotide ⇌ diphosphate(3-) + tRNA containing 6-isopentenyladenosine  (intracellular)
   Genes: AMIS_68990